Pathway: Biosynthesis of nucleotide sugars - Rhodoferax sediminis CHu59-6-5
KEGG pathway rhf01250
Organism: Rhodoferax sediminis CHu59-6-5 (Prokaryotes > Bacteria > Betaproteobacteria > Rhodoferax)
Projected from a reference pathway through KEGG orthologs, so not all of it need apply to this organism.
Class: Pathway map

[UDP-MurNAc biosynthesis, Fru-6P => UDP-MurNAc (module M00995, complete in this genome)]
1. D-Fructose 6-phosphate => D-Glucosamine 6-phosphate. L-Glutamine + D-Fructose 6-phosphate <=> L-Glutamate + D-Glucosamine 6-phosphate (R00768, EC 2.6.1.16). Catalysed by glutamine---fructose-6-phosphate transaminase (isomerizing): glmS (EUB48_02615).
2. D-Glucosamine 6-phosphate => alpha-D-Glucosamine 1-phosphate. alpha-D-Glucosamine 1-phosphate <=> D-Glucosamine 6-phosphate (R02060, EC 5.4.2.10). Catalysed by phosphoglucosamine mutase: EUB48_09365.
3. alpha-D-Glucosamine 1-phosphate => N-Acetyl-alpha-D-glucosamine 1-phosphate. Acetyl-CoA + alpha-D-Glucosamine 1-phosphate <=> CoA + N-Acetyl-alpha-D-glucosamine 1-phosphate (R05332, EC 2.3.1.157). Catalysed by bifunctional UDP-N-acetylglucosamine pyrophosphorylase / glucosamine-1-phosphate N-acetyltransferase: glmU (EUB48_02595).
4. N-Acetyl-alpha-D-glucosamine 1-phosphate => UDP-N-acetyl-alpha-D-glucosamine. UTP + N-Acetyl-alpha-D-glucosamine 1-phosphate <=> Diphosphate + UDP-N-acetyl-alpha-D-glucosamine (R00416, EC 2.7.7.23). Catalysed by bifunctional UDP-N-acetylglucosamine pyrophosphorylase / glucosamine-1-phosphate N-acetyltransferase: glmU.
5. UDP-N-acetyl-alpha-D-glucosamine => UDP-N-acetyl-3-(1-carboxyvinyl)-D-glucosamine. Phosphoenolpyruvate + UDP-N-acetyl-alpha-D-glucosamine <=> UDP-N-acetyl-3-(1-carboxyvinyl)-D-glucosamine + Orthophosphate (R00660, EC 2.5.1.7). Catalysed by UDP-N-acetylglucosamine 1-carboxyvinyltransferase: murA (EUB48_03915).
6. UDP-N-acetyl-3-(1-carboxyvinyl)-D-glucosamine => UDP-N-acetylmuramate. UDP-N-acetylmuramate + NAD+ <=> UDP-N-acetyl-3-(1-carboxyvinyl)-D-glucosamine + NADH + H+ (R03191, EC 1.3.1.98). Catalysed by UDP-N-acetylmuramate dehydrogenase: EUB48_16850. Alternatively: UDP-N-acetylmuramate + NADP+ <=> UDP-N-acetyl-3-(1-carboxyvinyl)-D-glucosamine + NADPH + H+ (R03192, EC 1.3.1.98). Catalysed by UDP-N-acetylmuramate dehydrogenase: EUB48_16850.

[CMP-KDO biosynthesis, ribulose-5P => CMP-KDO (module M00063, complete in this genome)]
1. D-Ribulose 5-phosphate => D-Arabinose 5-phosphate. D-Arabinose 5-phosphate <=> D-Ribulose 5-phosphate (R01530, EC 5.3.1.13). Catalysed by arabinose-5-phosphate isomerase: EUB48_00055.
2. D-Arabinose 5-phosphate => 3-Deoxy-D-manno-octulosonate 8-phosphate. 3-Deoxy-D-manno-octulosonate 8-phosphate + Orthophosphate <=> Phosphoenolpyruvate + D-Arabinose 5-phosphate + H2O (R03254, EC 2.5.1.55). Catalysed by 2-dehydro-3-deoxyphosphooctonate aldolase (KDO 8-P synthase): EUB48_13605.
3. 3-Deoxy-D-manno-octulosonate 8-phosphate => 3-Deoxy-D-manno-octulosonate. 3-Deoxy-D-manno-octulosonate 8-phosphate + H2O <=> 3-Deoxy-D-manno-octulosonate + Orthophosphate (R03350, EC 3.1.3.45). Catalysed by 3-deoxy-D-manno-octulosonate 8-phosphate phosphatase (KDO 8-P phosphatase): EUB48_00060.
4. 3-Deoxy-D-manno-octulosonate => CMP-3-deoxy-D-manno-octulosonate. CTP + 3-Deoxy-D-manno-octulosonate <=> Diphosphate + CMP-3-deoxy-D-manno-octulosonate (R03351, EC 2.7.7.38). Catalysed by 3-deoxy-manno-octulosonate cytidylyltransferase (CMP-KDO synthetase): EUB48_10990.

[dTDP-L-Rha biosynthesis, Glc-1P => dTDP-L-Rha (module M00793, complete in this genome)]
1. D-Glucose 1-phosphate => dTDP-glucose. dTTP + D-Glucose 1-phosphate <=> Diphosphate + dTDP-glucose (R02328, EC 2.7.7.24). Catalysed by glucose-1-phosphate thymidylyltransferase: rfbA (EUB48_18940).
2. dTDP-glucose => dTDP-4-oxo-6-deoxy-D-glucose. dTDP-glucose <=> dTDP-4-oxo-6-deoxy-D-glucose + H2O (R06513, EC 4.2.1.46). Catalysed by dTDP-glucose 4,6-dehydratase: rfbB (EUB48_18950).
3. dTDP-4-oxo-6-deoxy-D-glucose <=> dTDP-4-dehydro-beta-L-rhamnose (R06514, EC 5.1.3.13). Catalysed by dTDP-4-dehydrorhamnose 3,5-epimerase: rfbC (EUB48_18925).
4. dTDP-4-dehydro-beta-L-rhamnose => dTDP-L-rhamnose. dTDP-L-rhamnose + NADP+ <=> dTDP-4-dehydro-beta-L-rhamnose + NADPH + H+ (R02777, EC 1.1.1.133). Catalysed by dTDP-4-dehydrorhamnose reductase: EUB48_18945.

[UDP-GalNAcA biosynthesis, UDP-GlcNAc => UDP-GalNAcA (module M01036, complete in this genome)]
1. UDP-N-acetyl-alpha-D-glucosamine => UDP-N-acetyl-2-amino-2-deoxy-D-glucuronate. UDP-N-acetyl-alpha-D-glucosamine + 2 NAD+ + H2O <=> UDP-N-acetyl-2-amino-2-deoxy-D-glucuronate + 2 NADH + 2 H+ (R00421, EC 1.1.1.136). Catalysed by UDP-N-acetyl-D-glucosamine/UDP-N-acetyl-D-galactosamine dehydrogenase: EUB48_09825.
2. UDP-N-acetyl-2-amino-2-deoxy-D-glucuronate <=> UDP-N-acetyl-D-galactosaminuronic acid (R08706, EC 5.1.3.45). Catalysed by UDP-N-acetylglucosamine/UDP-N-acetyl-alpha-D-glucosaminouronate 4-epimerase: EUB48_18930.
3. From the substrate of step 1: UDP-N-acetyl-alpha-D-glucosamine <=> UDP-N-acetyl-D-galactosamine (R00418, EC 5.1.3.7). Catalysed by UDP-N-acetylglucosamine/UDP-N-acetyl-alpha-D-glucosaminouronate 4-epimerase: EUB48_18930.
4. UDP-N-acetyl-D-galactosamine => UDP-N-acetyl-D-galactosaminuronic acid. UDP-N-acetyl-D-galactosamine + 2 NAD+ + H2O <=> UDP-N-acetyl-D-galactosaminuronic acid + 2 NADH + 2 H+ (R06894, EC 1.1.1.-). Catalysed by UDP-N-acetyl-D-glucosamine/UDP-N-acetyl-D-galactosamine dehydrogenase: EUB48_09825.

[UDP-MurNAc biosynthesis, anhMurNAc => UDP-MurNAc (module M00996, complete in this genome)]
1. 1,6-Anhydro-N-acetyl-beta-muramate => N-Acetylmuramic acid 6-phosphate. ATP + 1,6-Anhydro-N-acetyl-beta-muramate + H2O <=> ADP + N-Acetylmuramic acid 6-phosphate (R12755, EC 2.7.1.170). Catalysed by anhydro-N-acetylmuramic acid kinase: EUB48_02370.
2. N-Acetylmuramic acid 6-phosphate => N-Acetylmuramate. N-Acetylmuramic acid 6-phosphate + H2O <=> N-Acetylmuramate + Orthophosphate (R11785, EC 3.1.3.105). Catalysed by N-acetyl-D-muramate 6-phosphate phosphatase: EUB48_06845.
3. N-Acetylmuramate => N-Acetylmuramic acid alpha-1-phosphate. N-Acetylmuramate + ATP <=> N-Acetylmuramic acid alpha-1-phosphate + ADP (R11024, EC 2.7.1.221). Catalysed by N-acetylmuramate 1-kinase: EUB48_00160.
4. N-Acetylmuramic acid alpha-1-phosphate => UDP-N-acetylmuramate. N-Acetylmuramic acid alpha-1-phosphate + UTP <=> UDP-N-acetylmuramate + Diphosphate (R11025, EC 2.7.7.99). Catalysed by N-acetyl-alpha-D-muramate 1-phosphate uridylyltransferase: EUB48_00270.

[dTDP-Qui4NAc biosynthesis, Glc-1P => dTDP-Qui4NAc (module M01026, complete in this genome)]
1. D-Glucose 1-phosphate => dTDP-glucose. Reaction R02328 (rfbA), as in step 1 of module M00793.
2. dTDP-glucose => dTDP-4-oxo-6-deoxy-D-glucose. Reaction R06513 (rfbB), as in step 2 of module M00793.
3. dTDP-4-oxo-6-deoxy-D-glucose => dTDP-4-amino-4,6-dideoxy-D-glucose. dTDP-4-amino-4,6-dideoxy-D-glucose + 2-Oxoglutarate <=> dTDP-4-oxo-6-deoxy-D-glucose + L-Glutamate (R02773, EC 2.6.1.33). Catalysed by dTDP-4-amino-4,6-dideoxy-D-glucose transaminase: EUB48_18920.
4. dTDP-4-amino-4,6-dideoxy-D-glucose => dTDP-4-acetamido-4,6-dideoxy-D-glucose. Acetyl-CoA + dTDP-4-amino-4,6-dideoxy-D-glucose <=> CoA + dTDP-4-acetamido-4,6-dideoxy-D-glucose (R10174, EC 2.3.1.209). Catalysed by dTDP-4-amino-4,6-dideoxy-D-glucose acyltransferase: EUB48_18915.

[UDP-Glc biosynthesis, Glc => UDP-Glc (module M00549, complete in this genome)]
1. alpha-D-Glucose => alpha-D-Glucose 6-phosphate. ATP + alpha-D-Glucose <=> ADP + alpha-D-Glucose 6-phosphate (R01786, EC 2.7.1.2). Catalysed by glucokinase: EUB48_02480.
2. alpha-D-Glucose 6-phosphate => D-Glucose 1-phosphate. D-Glucose 1-phosphate <=> alpha-D-Glucose 6-phosphate (R00959, EC 5.4.2.2). Catalysed by phosphoglucomutase: EUB48_05760.
3. D-Glucose 1-phosphate => UDP-glucose. UTP + D-Glucose 1-phosphate <=> Diphosphate + UDP-glucose (R00289, EC 2.7.7.9). Catalysed by UTP--glucose-1-phosphate uridylyltransferase: galU (EUB48_17770).

[GDP-Man biosynthesis, Fru-6P => GDP-Man (module M01000, complete in this genome)]
1. D-Fructose 6-phosphate <=> D-Mannose 6-phosphate. D-Mannose 6-phosphate <=> D-Fructose 6-phosphate (R00772, EC 5.3.1.8). Catalysed by mannose-1-phosphate guanylyltransferase / mannose-6-phosphate isomerase: EUB48_18935.
2. D-Mannose 6-phosphate <=> D-Mannose 1-phosphate (R01818, EC 5.4.2.8). Catalysed by phosphomannomutase: EUB48_14820.
3. D-Mannose 1-phosphate => GDP-mannose. GTP + D-Mannose 1-phosphate <=> Diphosphate + GDP-mannose (R00885, EC 2.7.7.13). Catalysed by mannose-1-phosphate guanylyltransferase / mannose-6-phosphate isomerase: EUB48_18935.

[GDP-DDmanHep biosynthesis, sedoheptulose-7P => GDP-DDmanHep (module M01028, partly present)]
1. Sedoheptulose 7-phosphate <=> D-glycero-alpha-D-manno-Heptose 7-phosphate (R09769, EC 5.3.1.28). Catalysed by D-sedoheptulose 7-phosphate isomerase: EUB48_19705.
2. D-glycero-alpha-D-manno-Heptose 7-phosphate => D-glycero-alpha-D-manno-Heptose 1,7-bisphosphate. Reaction R09770. No gene is listed for this step.
3. D-glycero-alpha-D-manno-Heptose 1,7-bisphosphate => D-glycero-alpha-D-manno-Heptose 1-phosphate. D-glycero-alpha-D-manno-Heptose 1,7-bisphosphate + H2O <=> D-glycero-alpha-D-manno-Heptose 1-phosphate + Orthophosphate (R09771, EC 3.1.3.83). Catalysed by D-glycero-D-manno-heptose 1,7-bisphosphate phosphatase: gmhB (EUB48_01965).
4. D-glycero-alpha-D-manno-Heptose 1-phosphate => GDP-D-glycero-alpha-D-manno-heptose. Reaction R09772. No gene is listed for this step.

[Further reactions]
  UDP-N-acetyl-alpha-D-glucosamine => UDP-2-acetamido-4-dehydro-2,6-dideoxyglucose. UDP-N-acetyl-alpha-D-glucosamine <=> UDP-2-acetamido-4-dehydro-2,6-dideoxyglucose + H2O (R10266, EC 4.2.1.135). Catalysed by UDP-N-acetylglucosamine 4,6-dehydratase: EUB48_18835.
  Sedoheptulose 7-phosphate <=> D-glycero-beta-D-manno-Heptose 7-phosphate (R05645, EC 5.3.1.28). Catalysed by D-sedoheptulose 7-phosphate isomerase: EUB48_19705.
  D-glycero-beta-D-manno-Heptose 1,7-bisphosphate => D-glycero-beta-D-manno-Heptose 1-phosphate. D-glycero-beta-D-manno-Heptose 1,7-bisphosphate + H2O <=> D-glycero-beta-D-manno-Heptose 1-phosphate + Orthophosphate (R05647, EC 3.1.3.82). Catalysed by D-glycero-D-manno-heptose 1,7-bisphosphate phosphatase: gmhB.
  CDP-4-dehydro-6-deoxy-D-glucose => CDP-4-dehydro-3,6-dideoxy-D-glucose. CDP-4-dehydro-3,6-dideoxy-D-glucose + NAD+ + H2O <=> CDP-4-dehydro-6-deoxy-D-glucose + NADH + H+ (R03391, EC 1.17.1.1). Catalysed by CDP-4-dehydro-6-deoxyglucose reductase, E3: EUB48_05690, EUB48_07890.
  CDP-4-dehydro-6-deoxy-D-glucose => CDP-4-dehydro-3,6-dideoxy-D-glucose. CDP-4-dehydro-3,6-dideoxy-D-glucose + NADP+ + H2O <=> CDP-4-dehydro-6-deoxy-D-glucose + NADPH + H+ (R03392, EC 1.17.1.1). Catalysed by CDP-4-dehydro-6-deoxyglucose reductase, E3: EUB48_05690, EUB48_07890.
  GDP-4-amino-4,6-dideoxy-alpha-D-mannose => GDP-4-acetamido-4,6-dideoxy-alpha-D-mannose. Acetyl-CoA + GDP-4-amino-4,6-dideoxy-alpha-D-mannose <=> CoA + GDP-4-acetamido-4,6-dideoxy-alpha-D-mannose (R10514, EC 2.3.1.227). Catalysed by GDP-perosamine N-acetyltransferase: EUB48_18870.
  UDP-N-acetyl-alpha-D-glucosamine <=> UDP-N-acetyl-D-mannosamine (R00420, EC 5.1.3.14). Catalysed by UDP-N-acetylglucosamine 2-epimerase (non-hydrolysing): EUB48_09850.
  UDP-glucose <=> UDP-alpha-D-galactose (R00291, EC 5.1.3.2). Catalysed by UDP-glucose 4-epimerase: EUB48_00510, galE (EUB48_00525).
  alpha-D-Glucose 6-phosphate <=> D-Fructose 6-phosphate (R13199, EC 5.3.1.9). Catalysed by glucose-6-phosphate isomerase: EUB48_02925, EUB48_05750.
  N-Acetyl-D-glucosamine => N-Acetyl-alpha-D-glucosamine 1-phosphate. N-Acetyl-D-glucosamine + ATP <=> N-Acetyl-alpha-D-glucosamine 1-phosphate + ADP (R08968, EC 2.7.1.162, 2.7.1.-). Catalysed by N-acetylmuramate 1-kinase: EUB48_00160.
  D-Fructose => D-Fructose 6-phosphate. ATP + D-Fructose <=> ADP + D-Fructose 6-phosphate (R00760, EC 2.7.1.4). Catalysed by fructokinase: EUB48_05895, EUB48_07300.

[Modules complete in this genome]
  CMP-KDO biosynthesis, ribulose-5P => CMP-KDO (M00063)
  UDP-Glc biosynthesis, Glc => UDP-Glc (M00549)
  dTDP-L-Rha biosynthesis, Glc-1P => dTDP-L-Rha (M00793)
  UDP-GlcNAc biosynthesis, prokaryotes, Fru-6P => UDP-GlcNAc (M00909)
  UDP-MurNAc biosynthesis, Fru-6P => UDP-MurNAc (M00995)
  UDP-GalNAcA biosynthesis, UDP-GlcNAc => UDP-GalNAcA (M01036)
  UDP-MurNAc biosynthesis, anhMurNAc => UDP-MurNAc (M00996)
  GDP-Man biosynthesis, Fru-6P => GDP-Man (M01000)
  dTDP-Qui4NAc biosynthesis, Glc-1P => dTDP-Qui4NAc (M01026)
